One subsystem of Skeletal Muscle ['T1(81398)'] (ACabbia/tissueModels-distance), a genome-scale metabolic model of an organism or community that the file does not name: 6 reactions and 5 genes.
The model file names no subsystems; reactions are grouped by the subsystem or pathway that their identifiers have in BiGG, VMH, KEGG or MetaCyc, so a group may be only a fragment of its pathway.

1. cytidylate kinase (CMP),nuclear, EC 2.7.4.14, 2.7.4.25
   ATP(4-) + CMP(2-) <-> ADP(3-) + CDP(3-)  (nucleus)
   Genes: HGNC:18170

2. dCMP deaminase, EC 3.5.4.12
   dCMP(2-) + H2O + H+ -> dUMP(2-) + ammonium  (cytoplasm)
   Genes: HGNC:2710

3. deoxyuridine kinase (ATP:Deoxyuridine), mitochondrial, EC 2.7.1.145, 2.7.1.21
   ATP(4-) + 2'-deoxyuridine -> ADP(3-) + dUMP(2-) + H+  (mitochondrion)
   Genes: HGNC:11831

4. dUTP diphosphatase, EC 3.6.1.-, 3.6.1.23, 3.6.1.9
   dUTP + H2O -> dUMP(2-) + H+ + diphosphate(3-)  (mitochondrion)
   Genes: HGNC:3078 or HGNC:6176

5. dUTP diphosphatase, nuclear, EC 3.6.1.-, 3.6.1.23, 3.6.1.9
   dUTP + H2O -> dUMP(2-) + H+ + diphosphate(3-)  (nucleus)
   Genes: HGNC:3078

6. thymidine kinase (ATP:thymidine), EC 2.7.1.145, 2.7.1.21
   ATP(4-) + thymidine -> ADP(3-) + dTMP(2-) + H+  (mitochondrion)
   Genes: HGNC:11831

Genes: HGNC:18170, HGNC:2710, HGNC:11831, HGNC:3078, HGNC:6176

Subsystem: Pyrimidine metabolism